AGORA2 Gea obscuriglobus UQM 2246: Pentose phosphate pathway
Organism: Gea obscuriglobus UQM 2246
20 reactions and 17 genes.
Reactions are grouped by the subsystem they have in other AGORA2 strains.

1. 2-Deoxy-D-ribose-5-phosphate acetaldehyde-lyase (DRPAr), EC 4.1.2.4
   2-deoxy-D-ribose 5-phosphate(2-) <-> Acetaldehyde + Glyceraldehyde 3-phosphate  (cytoplasm)
   Genes: GEMOB_RS27890

2. 2-dehydro-3-deoxy-D-gluconate-6-phosphate (EDA_R), EC 4.1.2.14
   2-Dehydro-3-deoxy-D-gluconate 6-phosphate <-> Glyceraldehyde 3-phosphate + Pyruvate  (cytoplasm)
   Genes: GEMOB_RS12600 and GEMOB_RS12600

3. Transaldolase (TALA), EC 2.2.1.2
   Glyceraldehyde 3-phosphate + Sedoheptulose 7-phosphate <-> D-Erythrose 4-phosphate + D-Fructose 6-phosphate  (cytoplasm)
   Genes: GEMOB_RS31355 or GEMOB_RS46800

4. Transketolase (TKT2), EC 2.2.1.1
   D-Erythrose 4-phosphate + D-xylulose 5-phosphate(2-) <-> D-Fructose 6-phosphate + Glyceraldehyde 3-phosphate  (cytoplasm)
   Genes: GEMOB_RS35860

5. Transketolase (TKT1), EC 2.2.1.1
   alpha-D-Ribose 5-phosphate + D-xylulose 5-phosphate(2-) <-> Glyceraldehyde 3-phosphate + Sedoheptulose 7-phosphate  (cytoplasm)
   Genes: GEMOB_RS35860

6. ATPSedoheptulose 7-phosphate 1-phosphotransferase (PFK_3), EC 2.7.1.11
   ATP + Sedoheptulose 7-phosphate -> ADP + H+ + Sedoheptulose 1,7-bisphosphate  (cytoplasm)
   Genes: GEMOB_RS10450

7. D-Glucono-1,5-lactone lactonohydrolase (G15LACH), EC 3.1.1.17
   Gluconolactone + H2O <-> D-gluconate + H+  (cytoplasm)
   Genes: GEMOB_RS23250 or GEMOB_RS55310

8. gluconokinase (GNK), EC 2.7.1.12
   ATP + D-gluconate -> 6-Phospho-D-gluconate + ADP + H+  (cytoplasm)
   Genes: GEMOB_RS06350

9. Phosphogluconate Dehydrogenase (GND), EC 1.1.1.351, 1.1.1.44
   6-Phospho-D-gluconate + NADP+ -> CO2 + NADPH + D-ribulose 5-phosphate(2-)  (cytoplasm)
   Genes: GEMOB_RS24110

10. Ribulose 5-Phosphate 3-Epimerase (RPE), EC 5.1.3.1
   D-ribulose 5-phosphate(2-) <-> D-xylulose 5-phosphate(2-)  (cytoplasm)
   Genes: GEMOB_RS26905

11. D-Xylulose 5-phosphate D-glyceraldehyde-3-phosphate-lyase (XU5PG3PL), EC 4.1.2.22
   phosphate + D-xylulose 5-phosphate(2-) -> Acetyl phosphate + Glyceraldehyde 3-phosphate + H2O  (cytoplasm)
   Genes: GEMOB_RS32615

12. Ribose-5-Phosphate Isomerase (RPI), EC 5.3.1.6
   alpha-D-Ribose 5-phosphate <-> D-ribulose 5-phosphate(2-)  (cytoplasm)
   Genes: GEMOB_RS15780 or GEMOB_RS21110

13. phosphogluconate dehydrogenase, NAD-dependent (GND2)
   6-Phospho-D-gluconate + NAD+ -> CO2 + NADH + D-ribulose 5-phosphate(2-)  (cytoplasm)
   Genes: GEMOB_RS24110

14. beta-D-Glucose-6-phosphateNADP+ 1-oxoreductase (G6PBDH), EC 1.1.1.49
   beta-D-glucose 6-phosphate + NADP+ <-> 6-phospho-D-glucono-1,5-lactone + H+ + NADPH  (cytoplasm)
   Genes: GEMOB_RS45940

15. 6-Phosphogluconolactonase (PGL), EC 3.1.1.31
   6-phospho-D-glucono-1,5-lactone + H2O -> 6-Phospho-D-gluconate + H+  (cytoplasm)
   Genes: GEMOB_RS30180

16. glucose 6-phosphate dehydrogenase (G6PDH2)
   D-Glucose 6-phosphate + NADP+ -> 6-phospho-D-glucono-1,5-lactone + H+ + NADPH  (cytoplasm)
   Genes: GEMOB_RS45940

17. Glucose dehydrogenase (ubiquinone-8 as acceptor), periplasmatic (GLCDepp)
   D-glucose [periplasm] + H2O [periplasm] + Ubiquinone-8 [cytoplasm] -> D-gluconate [periplasm] + H+ [periplasm] + Ubiquinol-8 [cytoplasm]

18. Ribokinase (RBK), EC 2.7.1.15
   ATP + D-ribose -> ADP + H+ + alpha-D-Ribose 5-phosphate  (cytoplasm)

19. Phosphoribosylpyrophosphate Synthetase (PRPPS), EC 2.7.6.1
   ATP + alpha-D-Ribose 5-phosphate <-> AMP + H+ + 5-Phospho-alpha-D-ribose 1-diphosphate  (cytoplasm)
   Genes: GEMOB_RS15750

20. Xylulokinase (XYLK), EC 2.7.1.17
   ATP + D-xylulose -> ADP + H+ + D-xylulose 5-phosphate(2-)  (cytoplasm)

Genes: GEMOB_RS27890, GEMOB_RS12600, GEMOB_RS23250, GEMOB_RS55310, GEMOB_RS45940, GEMOB_RS24110, GEMOB_RS06350, GEMOB_RS10450, GEMOB_RS30180, GEMOB_RS15750, GEMOB_RS26905, GEMOB_RS15780, GEMOB_RS21110, GEMOB_RS31355, GEMOB_RS46800, GEMOB_RS35860, GEMOB_RS32615